One subsystem of allOutput (diCenzo-GC/S_meliloti_pSymA_swapping), a genome-scale metabolic model of an organism or community that the file does not name: 7 reactions and 12 genes.
The model file names no subsystems; reactions are grouped by the subsystem or pathway that their identifiers have in BiGG, VMH, KEGG or MetaCyc, so a group may be only a fragment of its pathway.

reaction | equation | compartment | EC | gene rule | PMID
Protocatechuate:oxygen 3,4-oxidoreductase (decyclizing) | O2 + Protocatechuate => 2 H+ + 3-Carboxy-cis,cis-muconate | cytosol | 1.13.11.3 | Annotated_BL225C.CDS.13453 and Annotated_BL225C.CDS.13454 | -
2-Carboxy-2,5-dihydro-5-oxofuran-2-acetate lyase (decyclizing) | 4-Carboxymuconolactone <=> H+ + 3-Carboxy-cis,cis-muconate | cytosol | 5.5.1.2 | Annotated_BL225C.CDS.13455 | -
(S)-3-Hydroxybutanoyl-CoA:NADP+ oxidoreductase | NADP + (S)-3-Hydroxybutyryl-CoA <=> NADPH + H+ + Acetoacetyl-CoA | cytosol | 1.1.1.157 | Annotated_BL225C.CDS.9608 | -
4-Carboxymuconolactone carboxy-lyase | H+ + 4-Carboxymuconolactone => CO2 + 3-oxoadipate-enol-lactone | cytosol | 4.1.1.44 | Annotated_BL225C.CDS.13452 or (Annotated_BL225C.CDS.11243) | -
4-Carboxymethylbut-3-en-4-olide enol-lactonohydrolase | H2O + 3-oxoadipate-enol-lactone => H+ + 3-Oxoadipate | cytosol | 3.1.1.24 | Annotated_BL225C.CDS.13451 | -
Succinyl-CoA:3-oxoadipate CoA-transferase | Succinyl-CoA + 3-Oxoadipate <=> Succinate + 3-Oxoadipyl-CoA | cytosol | 2.8.3.6 | Annotated_BL225C.CDS.13443 and Annotated_BL225C.CDS.13442 | -
4-oxalocrotonate tautomerase | 2-Hydroxymuconate => 4-Oxalocrotonate | cytosol | 5.3.2.-, 5.3.2.6 | Annotated_BL225C.CDS.13171 or (Annotated_BL225C.CDS.11310 or Annotated_BL225C.CDS.4523) | -

Genes: Annotated_BL225C.CDS.13443, Annotated_BL225C.CDS.13442, Annotated_BL225C.CDS.13453, Annotated_BL225C.CDS.13454, Annotated_BL225C.CDS.9608, Annotated_BL225C.CDS.13451, Annotated_BL225C.CDS.13455, Annotated_BL225C.CDS.13452, Annotated_BL225C.CDS.11243, Annotated_BL225C.CDS.13171, Annotated_BL225C.CDS.11310, Annotated_BL225C.CDS.4523

Subsystem: Benzoate degradation